Pseudomonas_SEED_model (gregmedlock/psy_recon): Chloroalkane and chloroalkene degradation
Organism: an organism or community that the file does not name
3 reactions.
The model file names no subsystems; reactions are grouped by the subsystem or pathway that their identifiers have in BiGG, VMH, KEGG or MetaCyc, so a group may be only a fragment of its pathway.

1. trans-3-Chloro-2-propene-1-ol:NAD+ oxidoreductase, EC 1.1.1.1
   NAD + trans-3-Chloro-2-propene-1-ol ⇌ NADH + H+ + 3-Chloroallyl aldehyde  (cytosol_0)

2. cis-3-Chloro-2-propene-1-ol:NAD+ oxidoreductase, EC 1.1.1.1
   NAD + cis-3-Chloro-2-propene-1-ol ⇌ NADH + H+ + cis-3-Chloroallyl aldehyde  (cytosol_0)

3. dichloromethane chloride lyase adding H2O chloride hydrolysing formaldehyde forming, EC 4.5.1.3
   H2O + Dichloromethane ⇌ Formaldehyde + 2 H+ + 2 Cl-  (cytosol_0)